TYR-DEG-4HPAC in an organism or community that the file does not name
Subsystem of BU (cumbof/muODE), a genome-scale metabolic model of an organism or community that the file does not name. It holds 18 reactions and 1 gene.

1. Tryptamine:oxygen oxidoreductase(deaminating)(flavin-containing), EC 1.4.3.4
   H2O + O2 + Tryptamine => NH3 + H2O2 + Indoleacetaldehyde  (cytosol)
   Genes: CP102263_1_3647

2. Tyramine:oxygen oxidoreductase(deaminating)(flavin-containing), EC 1.4.3.4
   H2O + O2 + Tyramine => NH3 + H2O2 + 4-Hydroxyphenylacetaldehyde  (cytosol)
   Genes: CP102263_1_3647

3. Aminoacetone:oxygen oxidoreductase(deaminating)(flavin-containing), EC 1.4.3.4
   H2O + O2 + Aminoacetone => NH3 + H2O2 + 2-Oxopropanal  (cytosol)
   Genes: CP102263_1_3647

4. 4-[(1R)-2-Amino-1-hydroxyethyl]-1,2-benzenediol:oxygen oxidoreductase(deaminating)(flavin-containing), EC 1.4.3.4
   H2O + O2 + Arterenol => NH3 + H2O2 + 3,4-Dihydroxymandelaldehyde  (cytosol)
   Genes: CP102263_1_3647

5. Phenethylamine:oxygen oxidoreductase (deaminating), EC 1.4.3.4
   H2O + O2 + Phenethylamine => NH3 + H2O2 + alpha-Tolualdehyde  (cytosol)
   Genes: CP102263_1_3647

6. 5-Hydroxytryptamine:oxygen oxidoreductase(deaminating)(flavin-containing), EC 1.4.3.4
   H2O + O2 + Serotonin => NH3 + H2O2 + 5-Hydroxyindoleacetaldehyde  (cytosol)
   Genes: CP102263_1_3647

7. 4-[(1R)-1-Hydroxy-2-(methylamino)ethyl]-1,2-benzenediol:oxygen oxidoreductase(deaminating)(flavin-containing), EC 1.4.3.4
   H2O + O2 + L-Adrenaline => H2O2 + 3,4-Dihydroxymandelaldehyde + Methanamine  (cytosol)
   Genes: CP102263_1_3647

8. N-Acetylputrescine:oxygen oxidoreductase(deaminating)(flavin-containing), EC 1.4.3.4
   H2O + O2 + N-Acetylputrescine => NH3 + H2O2 + N4-Acetylaminobutanal  (cytosol)
   Genes: CP102263_1_3647

9. 4-(2-Aminoethyl)-1,2-benzenediol:oxygen oxidoreductase(deaminating)(flavin-containing), EC 1.4.3.4
   H2O + O2 + Dopamine => NH3 + H2O2 + Protocatechuatealdehyde  (cytosol)
   Genes: CP102263_1_3647

10. N-Methylhistamine:oxygen oxidoreductase (deaminating) (copper-containing), EC 1.4.3.4
   H2O + O2 + 3-Methylhistamine => NH3 + H2O2 + Methylimidazoleacetaldehyde  (cytosol)
   Genes: CP102263_1_3647

11. 3-Methoxytyramine:oxygen oxidoreductase (deaminating) (copper-containing), EC 1.4.3.4
   H2O + O2 + 3-Methoxytyramine => NH3 + H2O2 + 3-Methoxy-4-hydroxyphenylacetaldehyde  (cytosol)
   Genes: CP102263_1_3647

12. L-Normetanephrine:oxygen oxidoreductase (deaminating) (copper-containing), EC 1.4.3.4
   H2O + O2 + L-Normetanephrine => NH3 + H2O2 + 3-Methoxy-4-hydroxyphenylglycolaldehyde  (cytosol)
   Genes: CP102263_1_3647

13. L-Metanephrine:oxygen oxidoreductase (deaminating) (flavin-containing), EC 1.4.3.4
   H2O + O2 + L-Metanephrine => H2O2 + Methanamine + 3-Methoxy-4-hydroxyphenylglycolaldehyde  (cytosol)
   Genes: CP102263_1_3647

14. 3-Hydroxykynurenamine:oxygen oxidoreductase(deaminating)(flavin-containing), EC 1.4.3.4
   O2 + 3-Hydroxykynurenamine => NH3 + H2O2 + Quinoline-4,8-diol  (cytosol)
   Genes: CP102263_1_3647

15. 5-Hydroxykynurenamine:oxygen oxidoreductase(deaminating)(flavin-containing), EC 1.4.3.4
   O2 + 5-Hydroxykynurenamine => NH3 + H2O2 + Quinoline-4,6-diol  (cytosol)
   Genes: CP102263_1_3647

16. didemethylcitalopram:oxygen oxidoreductase(deaminating)(flavin-containing), EC 1.4.3.4
   H2O + O2 + Didemethylcitalopram => NH3 + H2O2 + Citalopram aldehyde  (cytosol)
   Genes: CP102263_1_3647

17. Citalopram:oxygen oxidoreductase(deaminating)(flavin-containing), EC 1.4.3.4
   H2O + O2 + Citalopram => H2O2 + Citalopram aldehyde + (CH3)2NH  (cytosol)
   Genes: CP102263_1_3647

18. Demethylcitalopram:oxygen oxidoreductase(deaminating)(flavin-containing), EC 1.4.3.4
   H2O + O2 + Demethylcitalopram => H2O2 + Methanamine + Citalopram aldehyde  (cytosol)
   Genes: CP102263_1_3647